Propanoate metabolism in an organism or community that the file does not name
Subsystem of Bacteroides_SEED_model (zimmmermann-kogadeeva-group/GEMsembler), a genome-scale metabolic model of an organism or community that the file does not name. It holds 10 reactions and 13 genes.
The model file names no subsystems; reactions are grouped by the subsystem or pathway that their identifiers have in BiGG, VMH, KEGG or MetaCyc, so a group may be only a fragment of its pathway.

- Pyruvate + D-methylmalonyl-CoA ⇌ Oxaloacetate + Propionyl-CoA in the cytosol_0. (S)-2-Methyl-3-oxopropanoyl-CoA:pyruvate carboxyltransferase (EC 2.1.3.1), encoded by WP_005829081.1.
- Pyruvate + Malonyl-CoA ⇌ Acetyl-CoA + Oxaloacetate in the cytosol_0. Malonyl CoA pyruvate carboxytransferase (EC 2.1.3.1), encoded by WP_005829081.1.
- CoA + 2-Oxobutyrate ⇌ Formate + Propionyl-CoA in the cytosol_0. propanoyl CoA formate C propanoyltransferase (EC 2.3.1.-, 2.3.1.54), encoded by WP_005831658.1.
- Phosphate + Propionyl-CoA ⇌ CoA + Propionyl phosphate in the cytosol_0. propanoyl CoA phosphate propanoyltransferase (EC 2.3.1.-, 2.3.1.222, 2.3.1.8), encoded by WP_005824889.1.
- ATP + Propionate ⇌ ADP + Propionyl phosphate in the cytosol_0. ATP propanoate phosphotransferase (EC 2.7.2.1, 2.7.2.15), encoded by WP_005824887.1.
- H+ + D-methylmalonyl-CoA → CO2 + Propionyl-CoA in the cytosol_0. S methylmalonyl CoA carboxy lyase propanoyl CoA forming (EC 4.1.1.41, 4.1.1.94, 7.2.4.3), encoded by (WP_005826789.1 or WP_005830884.1) or WP_005826784.1.
- NADP + CoA + 3-Oxopropanoate ⇌ NADPH + H+ + Malonyl-CoA in the cytosol_0. 3 oxopropanoate NADP plus oxidoreductase CoA malonylating (EC 1.2.1.-, 1.2.1.18, 1.2.1.75), encoded by WP_005824925.1.
- Glycerone-phosphate → Phosphate + 2-Oxopropanal in the cytosol_0. glycerone phosphate phosphate lyase methylglyoxal forming (EC 4.2.3.3), encoded by WP_005830204.1 or WP_005654459.1.
- NAD + 1,2-Propanediol ⇌ NADH + H+ + L-Lactaldehyde in the cytosol_0. Propane-1,2-diol:NAD+ oxidoreductase (EC 1.1.1.77), encoded by WP_008662885.1 or WP_008662885.1.
- Methylisocitrate ⇌ H2O + cis-2-Methylaconitate in the cytosol_0. (2S,3R)-3-Hydroxybutane-1,2,3-tricarboxylate hydro-lyase (EC 4.2.1.99), encoded by WP_005826679.1 or WP_005824962.1.

Genes: WP_005829081.1, WP_005826789.1, WP_005830884.1, WP_005826784.1, WP_005831658.1, WP_005824925.1, WP_005830204.1, WP_005654459.1, WP_005824889.1, WP_008662885.1, WP_005824887.1, WP_005826679.1, WP_005824962.1